Cardiolipin Biosynthesis CL(11:0/17:0/i-18:0/i-21:0) (SMP0185054)

Organism: Homo sapiens
Category: Metabolite Pathway / Metabolic

Summary:
Cardiolipin (CL) is an important component of the inner mitochondrial membrane where it constitutes about 20% of the total lipid composition. It is essential for the optimal function of numerous enzymes that are involved in mitochondrial energy metabolism (Wikipedia). Cardiolipin biosynthesis occurs mainly in the mitochondria, but there also exists an alternative synthesis route for CDP-diacylglycerol that takes place in the endoplasmic reticulum. This second route may supplement this pathway. All membrane-localized enzymes are coloured dark green in the image. First, dihydroxyacetone phosphate (or glycerone phosphate) from glycolysis is used by the cytosolic enzyme glycerol-3-phosphate dehydrogenase [NAD(+)] to synthesize sn-glycerol 3-phosphate. Second, the mitochondrial outer membrane enzyme glycerol-3-phosphate acyltransferase esterifies an acyl-group to the sn-1 position of sn-glycerol 3-phosphate to form 1-acyl-sn-glycerol 3-phosphate (lysophosphatidic acid or LPA). Third, the enzyme 1-acyl-sn-glycerol-3-phosphate acyltransferase converts LPA into phosphatidic acid (PA or 1,2-diacyl-sn-glycerol 3-phosphate) by esterifying an acyl-group to the sn-2 position of the glycerol backbone. PA is then transferred to the inner mitochondrial membrane to continue cardiolipin synthesis. Fourth, magnesium-dependent phosphatidate cytidylyltransferase catalyzes the conversion of PA into CDP-diacylglycerol. Fifth, CDP-diacylglycerol--glycerol-3-phosphate 3-phosphatidyltransferase synthesizes phosphatidylglycerophosphate (PGP). Sixth, phosphatidylglycerophosphatase and protein-tyrosine phosphatase dephosphorylates PGP to form phosphatidylglycerol (PG). Last, cardiolipin synthase catalyzes the synthesis of cardiolipin by transferring a phosphatidyl group from a second CDP-diacylglycerol to PG. It requires a divalent metal cation cofactor.

Reactions among these elements:
1. Dihydroxyacetone phosphate + NADH => Glycerol 3-phosphate + NAD; catalyst: Glycerol-3-phosphate dehydrogenase [NAD(+)], cytoplasmic (GPD1)

Proteins:
Glycerol-3-phosphate dehydrogenase [NAD(+)], cytoplasmic (GPD1, P21695); 1-Acyl-sn-glycerol-3-phosphate acyltransferase epsilon (AGPAT5, Q9NUQ2); Phosphatidate cytidylyltransferase 2 (CDS2, O95674); CDP-diacylglycerol--glycerol-3-phosphate 3-phosphatidyltransferase, mitochondrial (PGS1, Q32NB8); Phosphatidylglycerophosphatase and protein-tyrosine phosphatase 1 (PTPMT1, Q8WUK0); Cardiolipin synthase (CRLS1, Q9UJA2); Glycerol-3-phosphate acyltransferase

Genes in the diagram:
GPAM

Metabolites:
CDP-DG(i-18:0/i-21:0); Coenzyme A; Cytidine monophosphate; Cytidine triphosphate; Dihydroxyacetone phosphate; Glycerol 3-phosphate; Heptadecanoyl-CoA; Hydrogen Ion; NAD; NADH; PG(16:0/16:0); Phosphate; Pyrophosphate; Undecanoyl-CoA; Water

References:
PMID 16678169, PMID 21173190, PMID 22409430, PMID 18238778, PMID 16460752, PMID 24549054, PMID 7772607, PMID 14702039, PMID 17974005